One subsystem of AGORA2 Escherichia coli str K 12 substr MG1655star, a genome-scale metabolic model of Escherichia coli str K 12 substr MG1655star, version 2.01: 6 reactions and 4 genes.

- L-ascorbate-6-phosphate + Water → 3-keto-L-gulonate-6-phosphate + proton in the cytosol. L-ascorbate 6-phosphate lactonase (EC 3.1.1.-), encoded by TAGB_RS21190. MetaNetX MNXR68413.
- D-Galactarate → 5-Dehydro-4-deoxy-D-glucarate + Water in the cytosol. galactarate dehydratase (EC 4.2.1.42), encoded by TAGB_RS15725. MetaNetX MNXR2498.
- 5-Dehydro-4-deoxy-D-glucarate → 2-Hydroxy-3-oxopropanoate + Pyruvate in the cytosol. 5-dehydro-4-deoxyglucarate aldolase (EC 4.1.2.20), encoded by TAGB_RS15715. MetaNetX MNXR2674.
- 2-Hydroxy-3-oxopropanoate + Pyruvate ⇌ 2-Dehydro-3-deoxy-D-glucarate in the cytosol. 2-dehydro-3-deoxyglucarate aldolase (EC 4.1.2.20), encoded by TAGB_RS15715. MetaNetX MNXR6097.
- D-glucarate(2-) → 5-Dehydro-4-deoxy-D-glucarate + Water in the cytosol. glucarate dehydratase (EC 4.2.1.40), encoded by TAGB_RS14040. MetaNetX MNXR2675.
- D-glucarate(2-) → 2-Dehydro-3-deoxy-D-glucarate + Water in the cytosol. D-glucarate hydro-lyase (EC 4.2.1.40), encoded by TAGB_RS14040. MetaNetX MNXR17798.

Genes: TAGB_RS15715, TAGB_RS21190, TAGB_RS15725, TAGB_RS14040

Subsystem: Ascorbate and aldarate metabolism